One subsystem of TgondiiRH (maureencarey/paradigm), a genome-scale metabolic model of an organism or community that the file does not name: 5 reactions.
The model file names no subsystems; reactions are grouped by the subsystem or pathway that their identifiers have in BiGG, VMH, KEGG or MetaCyc, so a group may be only a fragment of its pathway.

reaction | equation | compartment | EC | gene rule | PMID
Trans,trans,cis-geranylgeranyl diphosphate synthase | Farnesyl diphosphate + Isopentenyl diphosphate => Diphosphate + Trans,trans,cis-Geranylgeranyl diphosphate | cytosol | 2.5.1.- | - | -
Geranylgeranyltransferase (liver) | 17.6 Isopentenyl diphosphate + Trans,trans,cis-Geranylgeranyl diphosphate => 0.1 Dehydrodolichol diphosphate, human liver homolog + 17.6 Diphosphate | cytosol | - | - | -
Dehydrodolichol diphosphate phosphatase (liver) | 0.1 Dehydrodolichol diphosphate, human liver homolog + H2O => 0.1 Dehydrodolichol phosphate, human liver homolog + H+ + Phosphate | cytosol | - | - | -
Dehydrodolichol phosphate phosphatase (liver) | 0.1 Dehydrodolichol phosphate, human liver homolog + H2O => 0.1 Dehydrodolichol, human liver homolog + Phosphate | cytosol | - | - | -
Dehydrodolichol reductase (liver) | 0.1 Dehydrodolichol, human liver homolog + H+ + NADPH => 0.1 Dolichol, human liver homolog + NADP+ | cytosol | - | - | -

Subsystem: N-Glycan biosynthesis